C5-branched dibasic acid metabolism in Saccharomyces cerevisiae S288C
Subsystem of Model Exported from COBRA Toolbox (hongzhonglu/yeast_GEM_multi_omics_analysis), a genome-scale metabolic model of Saccharomyces cerevisiae S288C. It holds 3 reactions and 2 genes.

reaction | equation | compartment | EC | gene rule | PMID
r_0668: itaconate-CoA ligase (ADP-forming) | ATP + CoA + itaconate ⇌ ADP + itaconyl-CoA + phosphate | cytoplasm | - | LSC2 [YGR244C] and LSC1 [YOR142W] | -
r_1008: spontaneous cis-aconitate(3-) to trans-aconitate | cis-aconitate ⇌ trans-aconitate | cytoplasm | - | - | -
r_1009: spontaneous cis-aconitate(3-) to trans-aconitate | cis-aconitate ⇌ trans-aconitate | cytoplasm | - | - | -

Genes: LSC2, LSC1